# Vitamin B6 metabolism - Shewanella sp. WE21
KEGG pathway shew00750
Organism: Shewanella sp. WE21 (Prokaryotes > Bacteria > other Gammaproteobacteria > Shewanella)
The steps and any description are KEGG's general ones. This genome's genes are matched to them by orthology.
Class: Metabolism > Metabolism of cofactors and vitamins

## Pyridoxal phosphate biosynthesis, erythrose-4P => pyridoxal-P (module M00124, complete in this genome)
Step 1: D-Erythrose 4-phosphate <=> 4-Phospho-D-erythronate. D-Erythrose 4-phosphate + NAD+ + H2O <=> 4-Phospho-D-erythronate + NADH + H+ (R01825, EC 1.2.1.72). Catalysed by D-erythrose 4-phosphate dehydrogenase: gapA (CKQ84_03345).
Step 2: 4-Phospho-D-erythronate <=> 2-Oxo-3-hydroxy-4-phosphobutanoate. 4-Phospho-D-erythronate + NAD+ <=> 2-Oxo-3-hydroxy-4-phosphobutanoate + NADH + H+ (R04210, EC 1.1.1.290). Catalysed by erythronate-4-phosphate dehydrogenase: CKQ84_16580.
Step 3: 2-Oxo-3-hydroxy-4-phosphobutanoate <=> O-Phospho-4-hydroxy-L-threonine. O-Phospho-4-hydroxy-L-threonine + 2-Oxoglutarate <=> 2-Oxo-3-hydroxy-4-phosphobutanoate + L-Glutamate (R05085, EC 2.6.1.52). Catalysed by phosphoserine aminotransferase: CKQ84_20345.
Step 4: O-Phospho-4-hydroxy-L-threonine => 2-Amino-3-oxo-4-phosphonooxybutyrate. O-Phospho-4-hydroxy-L-threonine + NAD+ <=> 2-Amino-3-oxo-4-phosphonooxybutyrate + NADH + H+ (R05681, EC 1.1.1.262). Catalysed by 4-hydroxythreonine-4-phosphate dehydrogenase: pdxA (CKQ84_02565).
Step 5: 2-Amino-3-oxo-4-phosphonooxybutyrate => 3-Amino-2-oxopropyl phosphate. 2-Amino-3-oxo-4-phosphonooxybutyrate <=> 3-Amino-2-oxopropyl phosphate + CO2 (R07406, EC 1.1.1.262). Catalysed by 4-hydroxythreonine-4-phosphate dehydrogenase: pdxA.
Step 6: 3-Amino-2-oxopropyl phosphate => Pyridoxine phosphate. 3-Amino-2-oxopropyl phosphate + 1-Deoxy-D-xylulose 5-phosphate <=> Pyridoxine phosphate + Orthophosphate + 2 H2O (R05838, EC 2.6.99.2). Catalysed by pyridoxine 5-phosphate synthase: CKQ84_01550.
Step 7: Pyridoxine phosphate => Pyridoxal phosphate. Pyridoxine phosphate + Oxygen <=> Hydrogen peroxide + Pyridoxal phosphate (R00278, EC 1.4.3.5). Catalysed by pyridoxamine 5'-phosphate oxidase: pdxH (CKQ84_22485).

## Further reactions
* O-Phospho-4-hydroxy-L-threonine => 4-Hydroxy-L-threonine. O-Phospho-4-hydroxy-L-threonine + H2O <=> 4-Hydroxy-L-threonine + Orthophosphate (R05086, EC 4.2.3.1). Catalysed by threonine synthase: CKQ84_01425.
* Pyridoxine <=> Pyridoxal. Pyridoxine + Oxygen <=> Pyridoxal + Hydrogen peroxide (R01711, EC 1.4.3.5). Catalysed by pyridoxamine 5'-phosphate oxidase: pdxH.
* Pyridoxamine phosphate => Pyridoxal phosphate. Pyridoxamine phosphate + H2O + Oxygen <=> Pyridoxal phosphate + Ammonia + Hydrogen peroxide (R00277, EC 1.4.3.5). Catalysed by pyridoxamine 5'-phosphate oxidase: pdxH.
* Pyridoxamine <=> Pyridoxal. Pyridoxamine + H2O + Oxygen <=> Pyridoxal + Ammonia + Hydrogen peroxide (R01710, EC 1.4.3.5). Catalysed by pyridoxamine 5'-phosphate oxidase: pdxH.

## Modules complete in this genome
* Pyridoxal phosphate biosynthesis, erythrose-4P => pyridoxal-P (M00124)
